SRR9222439.asm1 (Gibbons-Lab/2021_microbiome_course_data): Amino acid metabolism: Valine, Leucine and Isoleucine biosynthesis
Organism: an organism or community that the file does not name
3 reactions and 2 genes.
The model file names no subsystems; reactions are grouped by the subsystem or pathway that their identifiers have in BiGG, VMH, KEGG or MetaCyc, so a group may be only a fragment of its pathway.

- 2-(alpha-Hydroxyethyl)thiamine diphosphate + Pyruvate -> (S)-2-Acetolactate + Thiamine diphosphate in the cytosol. Acetolactate synthase (step 2), encoded by k141_28_16.
- (S)-2-Aceto-2-hydroxybutanoate -> (R)-3-Hydroxy-3-methyl-2-oxopentanoate in the cytosol. Ketol-acid reductoisomerase, encoded by k141_38_87.
- (R)-3-Hydroxy-3-methyl-2-oxopentanoate + H+ + NADPH -> (R)-2,3-Dihydroxy-3-methylpentanoate + NADP+ in the cytosol. Ketol-acid reductoisomerase, (R)-2,3-Dihydroxy-3-methylpentanoate forming, encoded by k141_38_87.